One subsystem of 39482.0 (lanl/friendlyNets), a genome-scale metabolic model of Faecalicatena contorta: 4 reactions and 3 genes.
The model file names no subsystems; reactions are grouped by the subsystem or pathway that their identifiers have in BiGG, VMH, KEGG or MetaCyc, so a group may be only a fragment of its pathway.

reaction | equation | compartment | EC | gene rule | PMID
ammonium-hydroxide:NADP+ oxidoreductase | Nitrite + 3 NADH + 5 H+ → 2 H2O + 3 NAD + NH3 | cytosol | 1.6.6.-, 1.7.1.15, 1.7.1.4 | WP_055153881.1 or WP_050641646.1 | -
ammonia:NAD+ oxidoreductase | H2O + NAD + NH3 ⇌ Hydroxylamine + NADH + 2 H+ | cytosol | 1.7.1.10, 1.7.99.1 | hcp | -
Nitrite reductase (NAD(P)H) | 3 NADPH + 5 H+ + Nitrite → 2 H2O + 3 NADP + NH3 | cytosol | 1.7.1.4 | WP_055153881.1 or WP_050641646.1 | -
carbamate hydro-lyase | Carbamate + 2 H+ → CO2 + NH3 | cytosol | 3.5.1.110, 4.2.1.104 | - | -

Subsystem: Nitrogen metabolism